One subsystem of Gut microbiome atlas model msp_2005, a genome-scale metabolic model of Lachnospiraceae bacterium UBA4631 (metagenomic species pangenome msp_2005): 5 reactions.
The model file names no subsystems; reactions are grouped by the subsystem or pathway that their identifiers have in BiGG, VMH, KEGG or MetaCyc, so a group may be only a fragment of its pathway.

1. D-Mannose 6-phosphate 1,6-phosphomutase, EC 5.4.2.8
   D-mannose-6-phosphate <-> D-Mannose1-phosphate  (cytosol)

2. GTP:alpha-D-mannose-1-phosphate guanylyltransferase, EC 2.7.7.13
   GTP + D-Mannose1-phosphate <-> PPi + GDP-mannose  (cytosol)

3. ATP:D-fructose-1-phosphate 6-phosphotransferase, EC 2.7.1.56
   ATP + D-fructose-1-phosphate -> ADP + D-fructose-1,6-bisphosphate  (cytosol)

4. D-Fructose 1-phosphate D-glyceraldehyde-3-phosphate-lyase, EC 4.1.2.13
   D-fructose-1-phosphate -> Glycerone-phosphate + D-Glyceraldehyde  (cytosol)

5. GDP-L-fucose:NADP+ 4-oxidoreductase (3,5-epimerizing), EC 1.1.1.271
   NADPH + H+ + GDP-4-dehydro-D-rhamnose -> NADP + GDP-L-fucose  (cytosol)

Subsystem: Fructose and mannose metabolism